Membrane Lipid Metabolism in Escherichia coli str. K-12 substr. MG1655
Subsystem of glycanaerobicNO3 (SBRG/MetPath), a genome-scale metabolic model of Escherichia coli str. K-12 substr. MG1655. It holds 41 reactions and 15 genes.

1. Acetyl-CoA acyltransferase (hexadecanoyl-CoA), (r)
   3-Oxooctadecanoyl-CoA + CoA <-> Acetyl-CoA + Palmitoyl-CoA (n-C16:0CoA)  (cytosol)
   Genes: fadI or fadA

2. Acetyl-CoA C-acetyltransferase, EC 2.3.1.9
   2 Acetyl-CoA <-> Acetoacetyl-CoA + CoA  (cytosol)
   Genes: atoB or fadI or fadA

3. 3-hydroxyacyl-CoA dehydrogenase (acetoacetyl-CoA), EC 1.1.1.35
   Acetoacetyl-CoA + H+ + NADH <-> (S)-3-Hydroxybutanoyl-CoA + NAD+  (cytosol)
   Genes: fadB or fadJ

4. 3-hydroxyacyl-CoA dehydratase (3-hydroxybutanoyl-CoA), EC 4.2.1.150, 4.2.1.17, 4.2.1.55
   (S)-3-Hydroxybutanoyl-CoA <-> Crotonoyl-CoA + H2O  (cytosol)
   Genes: fadB or fadJ

5. Acyl-CoA dehydrogenase (butanoyl-CoA), EC 1.3.3.6, 1.3.8.1, 1.3.8.7
   Butanoyl-CoA + FAD <-> Crotonoyl-CoA + FADH2  (cytosol)
   Genes: fadE

6. Acetyl-CoA C-acyltransferase (butanoyl-CoA) (r), EC 2.3.1.16, 2.3.1.9
   Acetyl-CoA + Butanoyl-CoA <-> 3-Oxohexanoyl-CoA + CoA  (cytosol)
   Genes: fadI or fadA

7. 3-hydroxyacyl-CoA dehydrogenase (3-oxohexanoyl-CoA), EC 1.1.1.211, 1.1.1.35
   3-Oxohexanoyl-CoA + H+ + NADH <-> (S)-3-Hydroxyhexanoyl-CoA + NAD+  (cytosol)
   Genes: fadB or fadJ

8. 3-hydroxyacyl-CoA dehydratase (3-hydroxyhexanoyl-CoA), EC 4.2.1.17, 4.2.1.74
   (S)-3-Hydroxyhexanoyl-CoA <-> H2O + Trans-Hex-2-enoyl-CoA  (cytosol)
   Genes: fadB or fadJ

9. Acyl-CoA dehydrogenase (hexanoyl-CoA), EC 1.3.99.3
   FAD + Hexanoyl-CoA (n-C6:0CoA) <-> FADH2 + Trans-Hex-2-enoyl-CoA  (cytosol)
   Genes: fadE

10. Acetyl-CoA C-acyltransferase (hexanoyl-CoA) (r), EC 2.3.1.9
   Acetyl-CoA + Hexanoyl-CoA (n-C6:0CoA) <-> 3-Oxooctanoyl-CoA + CoA  (cytosol)
   Genes: fadI or fadA

11. 3-hydroxyacyl-CoA dehydrogenase (3-oxooctanoyl-CoA), EC 1.1.1.211, 1.1.1.35
   3-Oxooctanoyl-CoA + H+ + NADH <-> (S)-3-Hydroxyoctanoyl-CoA + NAD+  (cytosol)
   Genes: fadB or fadJ

12. 3-hydroxyacyl-CoA dehydratase (3-hydroxyoctanoyl-CoA), EC 4.2.1.17, 4.2.1.74
   (S)-3-Hydroxyoctanoyl-CoA <-> H2O + Trans-Oct-2-enoyl-CoA  (cytosol)
   Genes: fadB or fadJ

13. Acyl-CoA dehydrogenase (octanoyl-CoA), EC 1.3.3.6, 1.3.8.7, 1.3.8.8
   FAD + Octanoyl-CoA (n-C8:0CoA) <-> FADH2 + Trans-Oct-2-enoyl-CoA  (cytosol)
   Genes: fadE

14. Acetyl-CoA C-acyltransferase (octanoyl-CoA) (r), EC 2.3.1.16, 2.3.1.9
   Acetyl-CoA + Octanoyl-CoA (n-C8:0CoA) <-> 3-Oxodecanoyl-CoA + CoA  (cytosol)
   Genes: fadI or fadA

15. 3-hydroxyacyl-CoA dehydrogenase (3-oxodecanoyl-CoA), EC 1.1.1.211, 1.1.1.35
   3-Oxodecanoyl-CoA + H+ + NADH <-> (S)-3-Hydroxydecanoyl-CoA + NAD+  (cytosol)
   Genes: fadB or fadJ

16. 3-hydroxyacyl-CoA dehydratase (3-hydroxydecanoyl-CoA), EC 4.2.1.17, 4.2.1.74
   (S)-3-Hydroxydecanoyl-CoA <-> Trans-Dec-2-enoyl-CoA + H2O  (cytosol)
   Genes: fadB or fadJ

17. Acyl-CoA dehydrogenase (decanoyl-CoA), EC 1.3.99.3
   Decanoyl-CoA (n-C10:0CoA) + FAD <-> Trans-Dec-2-enoyl-CoA + FADH2  (cytosol)
   Genes: fadE

18. Acetyl-CoA C-acyltransferase (decanoyl-CoA) (r), EC 2.3.1.9
   Acetyl-CoA + Decanoyl-CoA (n-C10:0CoA) <-> 3-Oxododecanoyl-CoA + CoA  (cytosol)
   Genes: fadI or fadA

19. 3-hydroxyacyl-CoA dehydrogenase (3-oxododecanoyl-CoA), EC 1.1.1.211, 1.1.1.35
   3-Oxododecanoyl-CoA + H+ + NADH <-> (S)-3-Hydroxydodecanoyl-CoA + NAD+  (cytosol)
   Genes: fadB or fadJ

20. 3-hydroxyacyl-CoA dehydratase (3-hydroxydodecanoyl-CoA), EC 4.2.1.17, 4.2.1.74
   (S)-3-Hydroxydodecanoyl-CoA <-> Trans-Dodec-2-enoyl-CoA + H2O  (cytosol)
   Genes: fadB or fadJ

21. Acyl-CoA dehydrogenase (dodecanoyl-CoA), EC 1.3.3.6, 1.3.8.7, 1.3.8.8
   Dodecanoyl-CoA (n-C12:0CoA) + FAD <-> Trans-Dodec-2-enoyl-CoA + FADH2  (cytosol)
   Genes: fadE

22. Acetyl-CoA C-acyltransferase (dodecanoyl-CoA) (r), EC 2.3.1.16, 2.3.1.9
   Acetyl-CoA + Dodecanoyl-CoA (n-C12:0CoA) <-> 3-Oxotetradecanoyl-CoA + CoA  (cytosol)
   Genes: fadI or fadA

23. 3-hydroxyacyl-CoA dehydrogenase (3-oxotetradecanoyl-CoA), EC 1.1.1.211, 1.1.1.35
   3-Oxotetradecanoyl-CoA + H+ + NADH <-> (S)-3-Hydroxytetradecanoyl-CoA + NAD+  (cytosol)
   Genes: fadB or fadJ

24. 3-hydroxyacyl-CoA dehydratase (3-hydroxytetradecanoyl-CoA), EC 4.2.1.17, 4.2.1.74
   (S)-3-Hydroxytetradecanoyl-CoA <-> H2O + Trans-Tetradec-2-enoyl-CoA  (cytosol)
   Genes: fadB or fadJ

25. Acyl-CoA dehydrogenase (tetradecanoyl-CoA), EC 1.3.3.6, 1.3.8.7, 1.3.8.8
   FAD + Tetradecanoyl-CoA (n-C14:0CoA) <-> FADH2 + Trans-Tetradec-2-enoyl-CoA  (cytosol)
   Genes: fadE

26. 3-cis-2-trans-enoyl-CoA isomerase, EC 5.3.3.8
   Tetradecenoyl-CoA (n-C14:1CoA) <-> Trans-Tetradec-2-enoyl-CoA  (cytosol)
   Genes: fadB

27. Acetyl-CoA C-acyltransferase (tetradecanoyl-CoA) (r), EC 2.3.1.155, 2.3.1.16, 2.3.1.9
   Acetyl-CoA + Tetradecanoyl-CoA (n-C14:0CoA) <-> 3-Oxohexadecanoyl-CoA + CoA  (cytosol)
   Genes: fadI or fadA

28. 3-hydroxyacyl-CoA dehydrogenase (3-oxohexadecanoyl-CoA), EC 1.1.1.211, 1.1.1.35
   3-Oxohexadecanoyl-CoA + H+ + NADH <-> (S)-3-Hydroxyhexadecanoyl-CoA + NAD+  (cytosol)
   Genes: fadB or fadJ

29. 3-hydroxyacyl-CoA dehydratase (3-hydroxyhexadecanoyl-CoA), EC 4.2.1.17, 4.2.1.74
   (S)-3-Hydroxyhexadecanoyl-CoA <-> H2O + Trans-Hexadec-2-enoyl-CoA  (cytosol)
   Genes: fadB or fadJ

30. Acyl-CoA dehydrogenase (hexadecanoyl-CoA), EC 1.3.3.6, 1.3.8.7, 1.3.8.8
   FAD + Palmitoyl-CoA (n-C16:0CoA) <-> FADH2 + Trans-Hexadec-2-enoyl-CoA  (cytosol)
   Genes: fadE

31. 3-cis-2-trans-enoyl-CoA isomerase, EC 5.3.3.8
   Hexadecenoyl-CoA (n-C16:1CoA) <-> Trans-Hexadec-2-enoyl-CoA  (cytosol)
   Genes: fadB

32. Acetyl-CoA carboxylase, EC 6.4.1.2
   Acetyl-CoA + ATP + Bicarbonate -> ADP + H+ + Malonyl-CoA + Phosphate  (cytosol)
   Genes: accA and accD and accB and accC

33. Malonyl-CoA-ACP transacylase, EC 2.3.1.-, 2.3.1.0, 2.3.1.39
   Acyl carrier protein + Malonyl-CoA <-> CoA + Malonyl-[acyl-carrier protein]  (cytosol)
   Genes: acpP and fabD

34. Beta-ketoacyl-ACP synthase, EC 2.3.1.-, 2.3.1.179, 2.3.1.180
   Acetyl-ACP + H+ + Malonyl-[acyl-carrier protein] -> Acyl carrier protein + Acetoacetyl-ACP + CO2  (cytosol)
   Genes: fabB or fabF

35. Acetyl-CoA ACP transacylase, EC 2.3.1.-, 2.3.1.179, 2.3.1.180
   Acyl carrier protein + Acetyl-CoA <-> Acetyl-ACP + CoA  (cytosol)
   Genes: acpP and fabH

36. Beta-ketoacyl-ACP synthase (2), EC 2.3.1.180
   Acetyl-CoA + H+ + Malonyl-[acyl-carrier protein] -> Acetoacetyl-ACP + CO2 + CoA  (cytosol)
   Genes: fabH

37. Malonyl-ACP decarboxylase, EC 2.3.1, 4.1.1.87
   H+ + Malonyl-[acyl-carrier protein] -> Acetyl-ACP + CO2  (cytosol)
   Genes: fabB

38. Acyl-CoA dehydrogenase (octadecanoyl-CoA)
   FAD + Stearoyl-CoA (n-C18:0CoA) <-> FADH2 + Trans-Octadec-2-enoyl-CoA  (cytosol)
   Genes: fadE

39. 3-cis-2-trans-enoyl-CoA isomerase, EC 5.3.3.8
   Octadecenoyl-CoA (n-C18:1CoA) <-> Trans-Octadec-2-enoyl-CoA  (cytosol)
   Genes: fadB

40. 3-hydroxyacyl-CoA dehydratase (3-hydroxyoctadecanoyl-CoA), EC 4.2.1.134, 4.2.1.17
   (S)-3-Hydroxyoctadecanoyl-CoA <-> H2O + Trans-Octadec-2-enoyl-CoA  (cytosol)
   Genes: fadB or fadJ

41. 3-hydroxyacyl-CoA dehydrogenase (3-oxooctadecanoyl-CoA), peroxisomal, EC 1.1.1.35
   3-Oxooctadecanoyl-CoA + H+ + NADH <-> (S)-3-Hydroxyoctadecanoyl-CoA + NAD+  (cytosol)
   Genes: fadB or fadJ